32040.0 (lanl/friendlyNets), a genome-scale metabolic model of Paracidovorax konjaci: subsystems with one or two reactions
The model file names no subsystems; reactions are grouped by the subsystem or pathway that their identifiers have in BiGG, VMH, KEGG or MetaCyc, so a group may be only a fragment of its pathway.

Biosynthesis of siderophore group nonribosomal peptides
1. Isochorismate pyruvate-hydrolase (rxn02177_c0), EC 3.3.2.1
   H2O + Isochorismate → Pyruvate + 2,3-Dihydroxy-2,3-dihydrobenzoate  (cytosol)
   Genes: SFD92320.1

Lysine degradation
1. L-lysine carboxy-lyase (cadaverine-forming) (rxn00322_c0), EC 4.1.1.18
   L-Lysine + H+ → CO2 + Cadaverine  (cytosol)
   Genes: SFD63156.1
2. 6-Amino-2-oxohexanoate cyclation (rxn02916_c0)
   2-Oxo-6-aminocaproate → delta1-Piperideine-2-carboxylate + H2O + H+  (cytosol)

glycerol-3-phosphate to cytochrome bo oxidase electron transfer
1. sn-glycerol 3-phosphate:ubiquinone-8 oxidoreductase (rxn08556_c0), EC 1.1.5.3, 1.1.99.5
   Glycerol-3-phosphate + Ubiquinone-8 → Glycerone-phosphate + Ubiquinol-8  (cytosol)
   Genes: SFD78940.1
2. anaerobic glycerol-3-phosphate dehydrogenase (rxn08558_c0), EC 1.1.5.3, 1.1.99.5
   Glycerol-3-phosphate + 2-Demethylmenaquinone 8 → Glycerone-phosphate + 2-Demethylmenaquinol 8  (cytosol)
   Genes: SFD78940.1

superpathway of (Kdo)2-lipid A biosynthesis
1. D-arabinose-5-phosphate aldose-ketose-isomerase (rxn01117_c0), EC 5.3.1.13
   D-Arabinose5-phosphate ⇌ D-Ribulose5-phosphate  (cytosol)
   Genes: SFE06121.1

(aminomethyl)phosphonate degradation
1. diphosphate phosphohydrolase (rxn00001_c0), EC 3.6.1.1
   H2O + PPi → 2 Phosphate + H+  (cytosol)
   Genes: SFD52888.1

Inositol phosphate metabolism
1. 1D-myo-Inositol 1-phosphate phosphohydrolase (rxn00881_c0), EC 3.1.3.25
   Inositol 1-phosphate + H2O → L-Inositol + Phosphate  (cytosol)
   Genes: SFE17959.1
2. 1D-myo-Inositol 4-phosphate phosphohydrolase (rxn00882_c0), EC 3.1.3.25
   Inositol 4-phosphate + H2O → Phosphate + L-Inositol  (cytosol)
   Genes: SFE17959.1

Cyanoamino acid metabolism
1. (5-Glutamyl)-peptide:amino-acid 5-glutamyltransferase (rxn02791_c0), EC 2.3.2.2
   L-3-Cyanoalanine + L-Glutamate ⇌ gamma-Glutamyl-beta-cyanoalanine + H2O  (cytosol)
   Genes: SFD34434.1 or SFD39587.1 or SFD61902.1 or SFD56168.1 or SFD78494.1

L-lysine biosynthesis I
1. L-Aspartate-4-semialdehyde hydro-lyase (adding pyruvate and cyclizing) (rxn01644_c0), EC 4.2.1.52
   L-Aspartate4-semialdehyde + Pyruvate → Dihydrodipicolinate + 2 H2O + H+  (cytosol)
   Genes: SFD38416.1

Carbon fixation in photosynthetic organisms
1. Sedoheptulose 1,7-bisphosphate D-glyceraldehyde-3-phosphate-lyase (rxn01334_c0), EC 4.1.2.-, 4.1.2.13
   Sedoheptulose 1,7-bisphosphate ⇌ D-Erythrose4-phosphate + Glycerone-phosphate  (cytosol)
   Genes: SFD88996.1
2. D-Fructose 6-phosphate:D-glyceraldehyde-3-phosphate glycolaldehyde transferase (rxn00785_c0), EC 2.2.1.1
   D-fructose-6-phosphate + Glyceraldehyde3-phosphate ⇌ D-Xylulose5-phosphate + D-Erythrose4-phosphate  (cytosol)
   Genes: SFD89166.1 or SFD96645.1 or SFD96652.1

Phosphonate and phosphinate metabolism
1. Phosphoenolpyruvate 2,3-phosphonomutase (rxn00462_c0), EC 5.4.2.9
   Phosphoenolpyruvate ⇌ 3-Phosphonopyruvate  (cytosol)
   Genes: SFD64567.1
2. 3-phosphonopyruvate carboxy-lyase (rxn02845_c0), EC 4.1.1.82
   3-Phosphonopyruvate + 2 H+ → Phosphonoacetaldehyde + CO2  (cytosol)
   Genes: SFD64587.1

superoxide radicals degradation
1. Superoxide:superoxide oxidoreductase (rxn00206_c0), EC 1.15.1.1
   O2 + H2O2 → 2 O2- + 2 H+  (cytosol)
   Genes: SFD53013.1 or SFE16328.1 or SFE26634.1 or SFD51661.1

TCA cycle VII (acetate-producers)
1. FAD-dependent malate dehydrogenase (rxn08900_c0), EC 1.1.5.4, 1.1.99.16
   L-Malate + Ubiquinone-8 → Oxaloacetate + Ubiquinol-8  (cytosol)
   Genes: SFD35472.1

Butirosin and neomycin biosynthesis
1. FMNH2:NADP+ oxidoreductase (rxn03975_c0), EC 1.5.1.-, 1.5.1.29, 1.5.1.38
   NADPH + FMN + 2 H+ → NADP + FMNH2  (cytosol)
   Genes: SFD66114.1

Geraniol degradation
1. Geranoyl-CoA:carbon-dioxide ligase (ADP-forming) (rxn02497_c0), EC 6.4.1.5
   Geranoyl-CoA + ATP + H2CO3 → Isohexenyl-glutaconyl-CoA + ADP + Phosphate + H+  (cytosol)
   Genes: SFD63166.1
2. 3-hydroxy-3-(4-methylpent-3-en-1-yl)glutaryl-CoA acetate-lyase (7-methyl-3-oxooct-6-enoyl-CoA-forming) (rxn07879_c0), EC 4.1.3.26, 4.1.3.4
   3-Hydroxy-3-(4-methylpent-3-en-1-yl)glutaryl-CoA ⇌ 7-Methyl-3-oxo-6-octenoyl-CoA + Acetate  (cytosol)
   Genes: SFD86912.1

Galactose metabolism
1. UDPglucose 4-epimerase (rxn00214_c0), EC 5.1.3.2
   UDP-glucose ⇌ UDP-galactose  (cytosol)
   Genes: SFD33524.1
2. Protein-N(pai)-phosphohistidine:sugar N(pai)-phosphotransferase (rxn06934_c0), EC 2.7.1.69
   Dulcose + Protein N-pros-phosphohistidine ⇌ Protein histidine + Galactitol 1-phosphate  (cytosol)
   Genes: SFE28099.1

Aminoacyl-tRNA biosynthesis
1. L-Proline:tRNA(Pro) ligase (AMP-forming) (rxn06445_c0), EC 6.1.1.15
   tRNA(Pro) + ATP + L-Proline → L-Prolyl-tRNA(Pro) + PPi + AMP + 2 H+  (cytosol)
   Genes: SFE23967.1

rubber biosynthesis
1. Farnesyl diphosphate:Isopentenyl diphosphate farnesyl cistransferase (rxn03843_c0), EC 2.5.1.-
   Isopentenyldiphosphate + Farnesyldiphosphate → trans,trans,cis-Geranylgeranyl diphosphate + PPi + H+  (cytosol)
   Genes: SFD95859.1

glycerol degradation V
1. Phosphoenolpyruvate:glycerone phosphotransferase (rxn00745_c0), EC 2.7.1.121
   Glycerone + Phosphoenolpyruvate ⇌ Pyruvate + Glycerone-phosphate  (cytosol)
   Genes: SFE28073.1 or SFD81386.1

formaldehyde oxidation II (glutathione-dependent)
1. S-(hydroxymethyl)glutathione:NADP+ oxidoreductase (rxn04938_c0), EC 1.1.1.284
   NADP + S-(Hydroxymethyl)glutathione ⇌ NADPH + H+ + S-Formylglutathione  (cytosol)
   Genes: SFD58282.1

ATP biosynthesis
1. F(1)-ATPase (rxn08173_c0), EC 3.6.3.14, 7.1.2.2
   ADP [cytosol] + Phosphate [cytosol] + 4 H+ [extracellular space] ⇌ H2O [cytosol] + ATP [cytosol] + 3 H+ [cytosol]
   Genes: SFE27670.1 or SFE27690.1 or SFE27718.1 or (SFE27641.1 and SFE27577.1 and SFE27740.1 and SFE27595.1 and (SFE27553.1 or SFD95405.1) and SFE27618.1)

D-Alanine metabolism
1. alanine racemase (rxn00283_c0), EC 5.1.1.1
   L-Alanine ⇌ D-Alanine  (cytosol)
   Genes: SFD70869.1 or SFE23374.1 or SFE04555.1
2. D-AlanineD-Alanine ligase (ADP-forming) (rxn00851_c0), EC 6.3.2.4
   ATP + 2 D-Alanine → ADP + Phosphate + H+ + Ala-Ala  (cytosol)
   Genes: SFD85850.1

superpathway of methylglyoxal degradation
1. D-lactate dehydrogenase (rxn08783_c0), EC 1.1.-.-, 1.1.2.4, 1.1.5.-
   D-Lactate + Ubiquinone-8 → Pyruvate + Ubiquinol-8  (cytosol)
   Genes: SFD56988.1 or SFE08995.1

aerobic respiration I (cytochrome c)
1. dihydronicotinamide adenine dinucleotide-coenzyme Q reductase (rxn08975_c0), EC 1.6.5.2, 1.6.5.3, 1.6.5.9
   NADH + H+ + Ubiquinone-8 → NAD + Ubiquinol-8  (cytosol)
   Genes: SFD65040.1 or SFD61272.1 or SFD37139.1 or SFE30799.1 or SFD54233.1
2. fumarate reductase complex (i.e. FRD, involved in anaerobic respiration, repressed in aerobic respiration) (rxn09272_c0), EC 1.3.5.1, 1.3.99.1
   Succinate + Ubiquinone-8 ⇌ Fumarate + Ubiquinol-8  (cytosol)
   Genes: SFD58177.1 or SFD58159.1 or (SFD58147.1 and SFD58127.1)

ophiobolin F biosynthesis
1. geranylgeranyl-diphosphate:isopentenyl-diphosphate transtransferase (rxn05287_c0), EC 2.5.1.81
   Isopentenyldiphosphate + Geranylgeranyl diphosphate → pendp + PPi + H+  (cytosol)
   Genes: SFE23883.1

enterobacterial common antigen biosynthesis
1. UDP-N-acetyl-D-glucosamine:undecaprenyl-phosphate N-acetyl-D-glucosamine phosphotransferase (rxn08040_c0), EC 2.7.8.33
   UDP-N-acetylglucosamine + Undecaprenylphosphate ⇌ Undecaprenyl diphospho N-acetyl-glucosamine + UMP  (cytosol)
   Genes: SFD43253.1
2. dTDP-4-amino-4,6-dideoxy-D-galactose:2-oxoglutarate aminotransferase (rxn03066_c0), EC 2.6.1.-, 2.6.1.33, 2.6.1.59
   dTDP-4-amino-4,6-dideoxy-D-galactose + 2-Oxoglutarate ⇌ L-Glutamate + dTDP-4-oxo-6-deoxy-D-glucose  (cytosol)
   Genes: SFD32286.1

long-chain fatty acid activation
1. acyl-coenzyme A ligase (rxn09449_c0), EC 6.2.1.3
   ATP + CoA + ocdca → PPi + AMP + H+ + strcoa  (cytosol)
   Genes: SFD64312.1 or SFD88974.1 or SFD82459.1 or SFD80647.1 or SFD99421.1 or SFE07101.1
2. acyl-coenzyme A ligase (rxn05736_c0), EC 6.2.1.3
   Myristic acid + ATP + CoA → PPi + AMP + H+ + Myristoyl-CoA  (cytosol)
   Genes: SFD64312.1 or SFD88974.1 or SFD82459.1 or SFD80647.1 or SFD99421.1 or SFE07101.1

Taurine and hypotaurine metabolism
1. Taurine, 2-oxoglutarate:O2 oxidoreductase (sulfite-forming) (rxn03630_c0), EC 1.14.11.17
   O2 + 2-Oxoglutarate + Taurine → CO2 + Succinate + Sulfite + Aminoacetaldehyde  (cytosol)
   Genes: SFD81944.1

L-valine degradation I
1. isobutyryl-CoA dehydrogenase (rxn01924_c0), EC 1.3.8.-
   FADH2 + Methacrylyl-CoA → FAD + H+ + Isobutyryl-CoA  (cytosol)
   Genes: SFE26710.1

Carbon fixation pathways in prokaryotes
1. Succinate:(acceptor) oxidoreductase (rxn00288_c0), EC 1.3.99.1
   Fumarate + FADH2 → FAD + Succinate + H+  (cytosol)
   Genes: SFD58147.1 or SFD58127.1

ketogluconate metabolism
1. 5-dehydro-D-gluconate:NADP+ 2-oxidoreductase (rxn08347_c0), EC 1.1.1.-, 1.1.1.215
   2,5-diketo-D-gluconate + NADPH + H+ ⇌ 5-Dehydrogluconate + NADP  (cytosol)
   Genes: SFD61927.1

Caprolactam degradation
1. epsilon-Caprolactone lactonohydrolase (rxn02663_c0), EC 3.1.1.-, 3.1.1.17
   2-Oxepanone + H2O ⇌ 6-Hydroxyhexanoate + H+  (cytosol)
   Genes: SFE26433.1 or SFE26563.1 or SFD71166.1

trehalose biosynthesis I
1. UDPglucose:D-glucose-6-phosphate 1-alpha-D-glucosyltransferase (rxn00605_c0), EC 2.4.1.15
   UDP-glucose + D-glucose-6-phosphate ⇌ UDP + Trehalose 6-phosphate  (cytosol)
   Genes: SFD82095.1

Aminobenzoate degradation
1. 4-Nitrophenyl phosphate phosphohydrolase (rxn02166_c0), EC 3.1.3.1, 3.1.3.2, 3.1.3.41
   4-Nitrophenyl phosphate + H2O → PNP + Phosphate  (cytosol)
   Genes: SFE04393.1

superpathway of histidine, purine, and pyrimidine biosynthesis
1. (S)-dihydroorotate:quinone oxidoreductase (rxn08335_c0), EC 1.3.3.1, 1.3.5.2
   S-Dihydroorotate + Ubiquinone-8 → Orotate + Ubiquinol-8  (cytosol)
   Genes: SFE29043.1

9-decynoate biosynthesis
1. acyl-[acyl-carrier-protein] synthetase  (n-C10:0) (rxn08021_c0), EC 6.2.1.20
   Decanoate + ATP + ACP → PPi + AMP + H+ + Decanoyl-ACP  (cytosol)
   Genes: SFD35841.1 or SFE21475.1 or SFE15813.1

pyruvate fermentation to ethanol II
1. pyruvate carboxy-lyase (acetaldehyde-forming) (rxn00168_c0), EC 4.1.1.1
   Pyruvate + H+ → CO2 + Acetaldehyde  (cytosol)
   Genes: SFD36801.1

superpathway of purine nucleotides de novo biosynthesis II
1. glycinamide ribonucleotide transformylase (rxn04783_c0), EC 2.1.2.-
   ATP + Formate + GAR → ADP + Phosphate + H+ + N-Formyl-GAR  (cytosol)
   Genes: SFD81321.1

pentose phosphate pathway (oxidative branch) I
1. D-glucose-6-phosphate:NADP+ 1-oxidoreductase (rxn00604_c0), EC 1.1.1.363, 1.1.1.49
   NADP + D-glucose-6-phosphate ⇌ 6-phospho-D-glucono-1-5-lactone + NADPH + H+  (cytosol)
   Genes: SFD31856.1

beta-alanine biosynthesis II
1. Propanoate:CoA ligase (AMP-forming) (rxn00674_c0), EC 6.2.1.1, 6.2.1.17
   ATP + CoA + Propionate → PPi + AMP + H+ + Propionyl-CoA  (cytosol)
   Genes: SFD92339.1

thiamine diphosphate biosynthesis I (E. coli)
1. thiamin phosphate synthase (rxn23043_c0), EC 2.5.1.3
   (2R,5Z)-4-methyl-5-[2-(phosphonatooxy)ethylidene]-2,5-dihydro-1,3-thiazole-2-carboxylate + 2 H+ + 4-Amino-2-methyl-5-diphosphomethylpyrimidine → CO2 + PPi + Thiamine phosphate  (cytosol)
   Genes: SFD65868.1

thiazole biosynthesis II (aerobic bacteria)
1. thiazole synthase (rxn27289_c0), EC 2.8.1.10
   2 H2O + H+ + (2R,5Z)-4-methyl-5-[2-(phosphonatooxy)ethylidene]-2,5-dihydro-1,3-thiazole-2-carboxylate + C-terminal Gly-Gly residue → C-terminal Gly-NH-CH(2)-C(O)SH residue + 1-deoxy-D-xylulose5-phosphate + Iminoglycine  (cytosol)
   Genes: SFD65880.1

bis(guanylyl molybdenum cofactor) biosynthesis
1. rxn41683_c0
   H+ + Molybdopterin + Mo-molybdopterin ⇌ H2O + bis(molybdenum cofactor)  (cytosol)
   Genes: SFD53104.1
2. rxn44539_c0, EC 2.7.7.77
   bis(molybdenum cofactor) + 2 GTP ⇌ bis(guanylyl molybdopterin) cofactor + 2 PPi  (cytosol)
   Genes: SFD53104.1

cytidylyl molybdenum cofactor biosynthesis
1. molybdenum cofactor cytidylyltransferase (rxn26361_c0), EC 2.7.7.76
   CTP + Mo-molybdopterin ⇌ MCD + PPi  (cytosol)
   Genes: SFD44327.1

biotin biosynthesis II
1. L-lysine:8-amino-7-oxononanoate aminotransferase (rxn40439_c0), EC 2.6.1.105
   L-Lysine + 8-Amino-7-oxononanoate ⇌ Allysine + 7-8-Diaminononanoate  (cytosol)
   Genes: SFD46861.1

guanylyl molybdenum cofactor biosynthesis
1. MobA (rxn26021_c0), EC 2.7.7.77
   GTP + Mo-molybdopterin ⇌ MGD + PPi  (cytosol)
   Genes: SFD53104.1

pyruvate fermentation to acetate and lactate I
1. pyruvate:NAD+ 2-oxidoreductase (CoA-acetylating) (rxn00154_c0), EC 1.2.1.-, 1.2.1.M10, 1.2.4.1
   NAD + CoA + Pyruvate → NADH + CO2 + Acetyl-CoA  (cytosol)
   Genes: SFE29211.1 or SFD64272.1 or SFD66950.1 or SFE29191.1 or SFD56277.1 or SFE29231.1

arsenic detoxification (yeast)
1. arsenite:proton antiport (rxn42976_c0)
   Arsenite [cytosol] + H+ [extracellular space] ⇌ Arsenite [extracellular space] + H+ [cytosol]
   Genes: SFD62883.1

superpathway of carotenoid biosynthesis in plants
1. zeta-carotene desaturase (rxn37060_c0)
   (9Z,7'Z,9'Z)-7,8-dihydro-psi,psi-carotene + Ubiquinone-8 ⇌ 7,9,7',9'-Tetra-cis-lycopene + Ubiquinol-8  (cytosol)
   Genes: SFE00718.1

methylerythritol phosphate pathway I
1. rxn43581_c0, EC 1.17.7.3
   Oxidized-flavodoxins + H2O + 1-Hydroxy-2-methyl-2-butenyl 4-diphosphate ⇌ Reduced-flavodoxins + 2 H+ + 2-C-methyl-D-erythritol2-4-cyclodiphosphate  (cytosol)
   Genes: SFD39779.1

lipoate biosynthesis and incorporation III (Bacillus)
1. octanoyl:GcvH transferase (rxn23336_c0), EC 2.3.1.181
   Gcv-H + Octanoyl-ACP ⇌ N(6)-octanoyl-L-lysine residue + H+ + ACP  (cytosol)
   Genes: SFE27786.1

L-lysine degradation VII
1. RXN-8243 (rxn24718_c0)
   H2O2 + 2-Oxo-6-aminocaproate → 5-Aminopentanoate + H2O + CO2  (cytosol)

Lipid A-core biosynthesis (E. coli K-12)
1. heptosyltransferase I (LPS core synthesis) (rxn08710_c0), EC 2.4.-.-
   kdo2-lipid a + ADP-L-glycero-D-manno-heptose + 3 H+ → heptosyl-kdo2-lipidA + ADP  (cytosol)
2. heptosyltransferase II (LPS core synthesis) (rxn08711_c0), EC 2.-.-.-
   ADP-L-glycero-D-manno-heptose + heptosyl-kdo2-lipidA → ADP + heptosyl-heptosyl-kdo2-lipidA  (cytosol)

pyridoxal 5'-phosphate biosynthesis II
1. pyridoxal 5'-phosphate synthase (glutamine hydrolyzing) (rxn21635_c0), EC 4.3.3.6
   L-Glutamine + ribose-5-phosphate + Glyceraldehyde3-phosphate → 3 H2O + Phosphate + Pyridoxal phosphate + L-Glutamate + H+  (cytosol)

superpathway of fatty acid biosynthesis II (plant)
1. acetoacetyl-[acyl-carrier protein] reductase (rxn25637_c0), EC 1.1.1.100
   NADPH + H+ + Acetoacetyl-ACP → Beta-3-hydroxybutyryl-ACPs + NADP  (cytosol)

fatty acid elongation -- saturated
1. beta-hydroxybutyryl acyl carrier protein dehydrase (rxn18935_c0), EC 4.2.1.58
   Beta-3-hydroxybutyryl-ACPs → Crotonyl-ACPs + H2O  (cytosol)

palmitate biosynthesis I (animals and fungi)
1. Crotonyl-[acyl-carrier protein] reductase (NADP) (rxn25638_c0), EC 1.3.1.39
   NADPH + H+ + Crotonyl-ACPs → NADP + Butyryl-ACP  (cytosol)

UDP-N-acetylmuramoyl-pentapeptide biosynthesis III (meso-diaminopimelate containing)
1. rxn47267_c0, EC 6.3.2.aa
   ATP + L-Glutamate + UDP-N-acetylmuramoyl-L-alanine → UDP-N-acetyl-alpha-D-muramoyl-L-alanyl-L-glutamate + ADP + Phosphate + H+  (cytosol)
2. rxn41387_c0, EC 5.1.1.e
   H2O + ATP + UDP-N-acetyl-alpha-D-muramoyl-L-alanyl-L-glutamate → PPi + AMP + 2 H+ + UDP-N-acetylmuramoyl-L-alanyl-D-glutamate  (cytosol)

superpathway of pentose and pentitol degradation
1. rxn41185_c0, EC 1.2.99.-
   Glycolaldehyde + an oxidized electron carrier → H+ + Glycolate + A(H2)  (cytosol)